Starch and sucrose metabolism in Streptococcus agalactiae FSL S3 026
Subsystem of AGORA2 Streptococcus agalactiae FSL S3 026, a genome-scale metabolic model of Streptococcus agalactiae FSL S3 026, version 2.01. It holds 19 reactions and 12 genes.

1. beta-fructofuranosidase, EC 3.2.1.26
   Water + Sucrose 6-phosphate -> D-Fructose + D-Glucose 6-phosphate  (cytosol)
   MetaNetX MNXR82862

2. glycogen synthase (ADPGlc), EC 2.4.1.21
   ADP alpha-D-glucoside(2-) -> ADP + Glycogen + proton  (cytosol)
   Genes: SAG0012_RS0103975
   MetaNetX MNXR80378

3. glycogen phosphorylase
   Glycogen + hydrogenphosphate -> D-Glucose 1-phosphate  (cytosol)
   Genes: glgP or SAG0012_RS0101745
   MetaNetX MNXR93939

4. 3 phospho D glyceroyl phosphate alpha D glucose 1 phosphate 6 phosphotransferase
   3-Phospho-D-glyceroyl phosphate + D-Glucose 1-phosphate -> 3-Phospho-D-glycerate + Alpha-D-Glucose 1,6-bisphosphate  (cytosol)
   Genes: SAG0012_RS0110575

5. D Glucose 1 phosphate D glucose 1 phosphate 6 phosphotransferase irreversible
   2 D-Glucose 1-phosphate + proton -> Alpha-D-Glucose 1,6-bisphosphate + D-glucose  (cytosol)
   Genes: WP_001062637.1

6. Sucrose:sucrose 1F-beta-D-fructosyltransferase
   2 Sucrose <-> 1F-beta-D-Fructosylsucrose + D-glucose  (cytosol)
   Genes: SAG0012_RS0110880 or WP_000276180.1

7. Maltodextrin phosphorylase (maltopentaose), EC 2.4.1.1
   maltopentaose + hydrogenphosphate <-> D-Glucose 1-phosphate + Maltotetraose  (cytosol)
   Genes: glgP or SAG0012_RS0101745
   MetaNetX MNXR83380

8. Maltodextrin phosphorylase (maltohexaose), EC 2.4.1.1
   Maltohexaose + hydrogenphosphate <-> D-Glucose 1-phosphate + maltopentaose  (cytosol)
   Genes: glgP or SAG0012_RS0101745
   MetaNetX MNXR39735

9. Maltodextrin phosphorylase (maltoheptaose), EC 2.4.1.1
   maltoheptaose + hydrogenphosphate <-> D-Glucose 1-phosphate + Maltohexaose  (cytosol)
   Genes: glgP or SAG0012_RS0101745
   MetaNetX MNXR39736

10. Amylomaltase (maltohexaose), EC 2.4.1.25
   Maltose + Maltohexaose -> D-glucose + maltoheptaose  (cytosol)
   Genes: SAG0012_RS0101750
   MetaNetX MNXR94166

11. Amylomaltase (maltopentaose), EC 2.4.1.25
   Maltose + maltopentaose -> D-glucose + Maltohexaose  (cytosol)
   Genes: SAG0012_RS0101750
   MetaNetX MNXR94165

12. Amylomaltase (maltotetraose), EC 2.4.1.25
   Maltose + Maltotetraose -> D-glucose + maltopentaose  (cytosol)
   Genes: SAG0012_RS0101750
   MetaNetX MNXR94164

13. maltose-6-phosphate hydrolase, EC 3.2.1.122
   Water + Maltose 6-phosphate -> D-Glucose 6-phosphate + D-glucose  (cytosol)
   MetaNetX MNXR93691

14. Maltodextrin Glucosidase (Maltotriose), EC 3.2.1.20
   Water + maltotriose -> D-glucose + Maltose  (cytosol)
   MetaNetX MNXR101619

15. Amylomaltase (maltotriose), EC 2.4.1.25
   Maltose + maltotriose -> D-glucose + Maltotetraose  (cytosol)
   Genes: SAG0012_RS0101750
   MetaNetX MNXR94163

16. maltose O-acetyltransferase, EC 2.3.1.79
   Acetyl-CoA + Maltose <-> Acetyl-maltose + Coenzyme A  (cytosol)
   Genes: SAG0012_RS0107690
   MetaNetX MNXR3392

17. pullulane hydrolysis by alpha-1,6 pullulanase and alpha-amylase, EC 3.2.1.41
   399 Water + pullulan (n=1200 repeat units, alpha-1,4 and alph-1,6 bounds) -> 400 maltotriose  (extracellular space)

18. trehalose-6-phosphate hydrolase, EC 3.2.1.93
   Water + alpha,alpha-Trehalose 6-phosphate -> D-Glucose 6-phosphate + D-glucose  (cytosol)
   Genes: SAG0012_RS0103345
   MetaNetX MNXR93690

19. Alpha, Alpha-Trehalase, EC 3.2.1.28
   Water + Trehalose -> 2 D-glucose  (cytosol)
   Genes: WP_000966718.1 or SAG0012_RS0110025
   KEGG R06103; MetaNetX MNXR95163

Genes: SAG0012_RS0101750, SAG0012_RS0110575, WP_001062637.1, glgP, SAG0012_RS0101745, SAG0012_RS0103975, SAG0012_RS0107690, SAG0012_RS0110880, WP_000276180.1, SAG0012_RS0103345, WP_000966718.1, SAG0012_RS0110025